One subsystem of SRR9220114.asm1 (Gibbons-Lab/2021_microbiome_course_data), a genome-scale metabolic model of an organism or community that the file does not name: 9 reactions and 21 genes.
The model file names no subsystems; reactions are grouped by the subsystem or pathway that their identifiers have in BiGG, VMH, KEGG or MetaCyc, so a group may be only a fragment of its pathway.

1. Glutaminase, EC 1.4.1.13, 1.4.7.1, 3.5.1.2, 3.5.1.38, 4.3.3.6, 6.3.4.2, 6.3.5.2, 6.3.5.4, 6.3.5.5
   L-Glutamine + H2O -> L-Glutamate + Ammonium  (periplasm)
   Genes: k141_25_13 or k141_42_75

2. UDP N acetylglucosamine diphosphorylase, EC 2.7.7.23
   N-Acetyl-D-glucosamine 1-phosphate + H+ + UTP <-> Diphosphate + UDP-N-acetyl-D-galactosamine  (cytosol)
   Genes: k141_24_17

3. Glutamine synthetase, EC 6.3.1.2
   ATP + L-Glutamate + Ammonium -> ADP + L-Glutamine + H+ + Phosphate  (cytosol)
   Genes: k141_243_29 or k141_314_48

4. Glutaminase, EC 1.4.1.13, 1.4.7.1, 3.5.1.2, 3.5.1.38, 4.3.3.6, 6.3.4.2, 6.3.5.2, 6.3.5.4, 6.3.5.5
   L-Glutamine + H2O -> L-Glutamate + Ammonium  (cytosol)
   Genes: k141_147_51 or k141_147_9 or k141_215_15 or k141_25_13 or k141_299_32 or k141_342_78 or k141_342_79 or k141_42_119

5. Glutamate Decarboxylase, EC 4.1.1.15
   L-Glutamate + H+ -> 4-Aminobutanoate + CO2  (cytosol)
   Genes: k141_160_5 or k141_209_1 or k141_25_32

6. Glutamate dehydrogenase  NAD, EC 1.4.1.2, 1.4.1.3, 1.4.1.4
   L-Glutamate + H2O + NAD+ <-> 2-Oxoglutarate + H+ + NADH + Ammonium  (cytosol)
   Genes: k141_42_70

7. Glutamate dehydrogenase (NADP), EC 1.4.1.13, 1.4.1.3, 1.4.1.4
   L-Glutamate + H2O + NADP+ <-> 2-Oxoglutarate + H+ + NADPH + Ammonium  (cytosol)
   Genes: k141_42_70 or (k141_91_10 and k141_91_11)

8. Glutamate synthase  NADH2, EC 1.4.1.14
   2-Oxoglutarate + L-Glutamine + H+ + NADH -> 2 L-Glutamate + NAD+  (cytosol)
   Genes: k141_147_9 or k141_311_60 or k141_91_11 or (k141_91_10 and k141_91_11) or (k141_190_28 and k141_74_52 and k141_91_11)

9. Glutamate synthase (NADPH), EC 1.4.1.13
   2-Oxoglutarate + L-Glutamine + H+ + NADPH -> 2 L-Glutamate + NADP+  (cytosol)
   Genes: k141_147_9 or k141_311_60 or k141_91_10 or k141_91_11 or (k141_91_10 and k141_91_11)

Subsystem: Glutamate metabolism